tRNA Charging in an organism or community that the file does not name
Subsystem of 123 (SBRG/bigg_models), a genome-scale metabolic model of an organism or community that the file does not name. It holds 22 reactions and 23 genes.

1. Alanyl-tRNA synthetase, EC 6.1.1.7
   L-Alanine + tRNA(Ala) + ATP => L-Alanyl-tRNA(Ala) + Diphosphate + AMP  (cytosol)
   Genes: EC55989_2959

2. Arginyl-tRNA synthetase, EC 6.1.1.19
   L-Arginine + tRNA(Arg) + ATP => L-Arginyl-tRNA(Arg) + Diphosphate + AMP  (cytosol)
   Genes: EC55989_2055

3. Asparaginyl-tRNA synthetase, EC 6.1.1.22
   L-Asparagine + tRNA(Asn) + ATP => L-Asparaginyl-tRNA(Asn) + Diphosphate + AMP  (cytosol)
   Genes: EC55989_0979

4. Aspartyl-tRNA synthetase, EC 6.1.1.12, 6.1.1.23
   L-Aspartate + tRNA(Asp) + ATP => L-Aspartyl-tRNA(Asp) + Diphosphate + AMP  (cytosol)
   Genes: EC55989_2045

5. Cysteinyl-tRNA synthetase, EC 6.1.1.15, 6.1.1.16
   L-Cysteine + tRNA(Cys) + ATP => Diphosphate + L-Cysteinyl-tRNA(Cys) + AMP  (cytosol)
   Genes: EC55989_0540

6. Glutaminyl-tRNA synthetase, EC 6.1.1.18
   tRNA(Gln) + L-Glutamine + ATP => Diphosphate + AMP + L-Glutaminyl-tRNA(Gln)  (cytosol)
   Genes: EC55989_0666

7. Glycyl-tRNA synthetase, EC 6.1.1.14
   Glycine + ATP + tRNA(Gly) => Glycyl-tRNA(Gly) + Diphosphate + AMP  (cytosol)
   Genes: EC55989_4013 and EC55989_4014

8. Histidyl-tRNA synthetase, EC 6.1.1.21
   tRNA(His) + L-Histidine + ATP => Diphosphate + L-Histidyl-tRNA(His) + AMP  (cytosol)
   Genes: EC55989_2799

9. Isoleucyl-tRNA synthetase, EC 6.1.1.5
   L-Isoleucine + tRNA(Ile) + ATP => AMP + Diphosphate + L-Isoleucyl-tRNA(Ile)  (cytosol)
   Genes: EC55989_0025

10. Leucyl-tRNA synthetase, EC 6.1.1.4
   tRNA(Leu) + ATP + L-Leucine => L-Leucyl-tRNA(Leu) + Diphosphate + AMP  (cytosol)
   Genes: EC55989_0634

11. Lysyl-tRNA synthetase, EC 6.1.1.6
   ATP + tRNA(Lys) + L-Lysine => Diphosphate + L-Lysine-tRNA (Lys) + AMP  (cytosol)
   Genes: EC55989_3176 or EC55989_3176

12. Methionyl-tRNA synthetase, EC 6.1.1.10
   L-Methionine + ATP + tRNA(Met) => Diphosphate + AMP + L-Methionyl-tRNA (Met)  (cytosol)
   Genes: EC55989_2369

13. Methionyl-tRNA formyltransferase, EC 2.1.2.9
   10-Formyltetrahydrofolate + L-Methionyl-tRNA (Met) => H+ + 5,6,7,8-Tetrahydrofolate + N-Formylmethionyl-tRNA  (cytosol)
   Genes: EC55989_3704

14. Phenylalanyl-tRNA synthetase, EC 6.1.1.20
   L-Phenylalanine + tRNA(Phe) + ATP => Diphosphate + L-Phenylalanyl-tRNA(Phe) + AMP  (cytosol)
   Genes: EC55989_1881 and EC55989_1882

15. Prolyl-tRNA synthetase, EC 6.1.1.15
   L-Proline + tRNA(Pro) + ATP => Diphosphate + L-Prolyl-tRNA(Pro) + AMP  (cytosol)
   Genes: EC55989_0192

16. Seryl-tRNA synthetase, EC 6.1.1.11
   tRNA(Ser) + L-Serine + ATP => L-Seryl-tRNA(Ser) + Diphosphate + AMP  (cytosol)
   Genes: EC55989_0938

17. Seryl-tRNA synthetase (selenocystein), EC 6.1.1.11
   tRNA(SeCys) + L-Serine + ATP => L-Seryl-tRNA(Sec) + Diphosphate + AMP  (cytosol)
   Genes: EC55989_0938

18. Selenocysteine synthase, EC 2.9.1.1
   L-Seryl-tRNA(Sec) + Selenophosphate => Phosphate + H+ + L-Selenocysteinyl-tRNA(Sec)  (cytosol)
   Genes: EC55989_4049

19. Threonyl-tRNA synthetase, EC 6.1.1.3
   L-Threonine + tRNA(Thr) + ATP => L-Threonyl-tRNA(Thr) + Diphosphate + AMP  (cytosol)
   Genes: EC55989_1886

20. Tryptophanyl-tRNA synthetase, EC 6.1.1.2
   L-Tryptophan + tRNA(Trp) + ATP => L-Tryptophanyl-tRNA(Trp) + Diphosphate + AMP  (cytosol)
   Genes: EC55989_3789

21. Tyrosyl-tRNA synthetase, EC 6.1.1.1
   tRNA(Tyr) + ATP + L-Tyrosine => L-Tyrosyl-tRNA(Tyr) + Diphosphate + AMP  (cytosol)
   Genes: EC55989_1805

22. Valyl-tRNA synthetase, EC 6.1.1.9
   tRNA(Val) + ATP + L-Valine => L-Valyl-tRNA(Val) + Diphosphate + AMP  (cytosol)
   Genes: EC55989_4816

Genes: EC55989_2959, EC55989_2055, EC55989_0979, EC55989_2045, EC55989_0540, EC55989_3704, EC55989_0666, EC55989_4013, EC55989_4014, EC55989_2799, EC55989_0025, EC55989_0634, EC55989_3176, EC55989_2369, EC55989_1881, EC55989_1882, EC55989_0192, EC55989_4049, EC55989_0938, EC55989_1886, EC55989_3789, EC55989_1805, EC55989_4816